# Metabolic pathways - Pseudomonas sichuanensis (part 4 of 10)
KEGG pathway psih01100
Organism: Pseudomonas sichuanensis (Prokaryotes > Bacteria > other Gammaproteobacteria > Pseudomonas)
Genes are placed on KEGG's reference pathway by orthology. The organism may not use every step.

Homoprotocatechuate degradation, homoprotocatechuate => 2-oxohept-3-enedioate (module M00533, complete in this genome)
2) 2-Hydroxy-5-carboxymethylmuconate semialdehyde <=> 5-Carboxymethyl-2-hydroxymuconate. 2-Hydroxy-5-carboxymethylmuconate semialdehyde + NAD+ + H2O <=> 5-Carboxymethyl-2-hydroxymuconate + NADH + H+ (R04418, EC 1.1.1.312, 1.2.1.60). Catalysed by 5-carboxymethyl-2-hydroxymuconic-semialdehyde dehydrogenase: hpaE (LOY51_12985); 2-hydroxy-4-carboxymuconate semialdehyde hemiacetal dehydrogenase: LOY51_14785.
3) 5-Carboxymethyl-2-hydroxymuconate <=> 5-Carboxy-2-oxohept-3-enedioate (R04379, EC 5.3.3.10). Catalysed by 5-carboxymethyl-2-hydroxymuconate isomerase: LOY51_07075, LOY51_12975.
4) 5-Carboxy-2-oxohept-3-enedioate <=> 2-Hydroxyhepta-2,4-dienedioate. 5-Carboxy-2-oxohept-3-enedioate <=> 2-Hydroxyhepta-2,4-dienedioate + CO2 (R04380, EC 4.1.1.68). Catalysed by 5-oxopent-3-ene-1,2,5-tricarboxylate decarboxylase / 2-hydroxyhepta-2,4-diene-1,7-dioate isomerase: LOY51_12990, LOY51_12995.
5) 2-Hydroxyhepta-2,4-dienedioate <=> 2-Oxohept-3-enedioate. 2-Oxohept-3-enedioate <=> 2-Hydroxyhepta-2,4-dienedioate (R04134, EC 5.3.3.-). Catalysed by 5-oxopent-3-ene-1,2,5-tricarboxylate decarboxylase / 2-hydroxyhepta-2,4-diene-1,7-dioate isomerase: LOY51_12990, LOY51_12995.

Arginine succinyltransferase pathway, arginine => glutamate (module M00879, complete in this genome)
1) L-Arginine <=> N2-Succinyl-L-arginine. Succinyl-CoA + L-Arginine <=> CoA + N2-Succinyl-L-arginine (R00832, EC 2.3.1.109). Catalysed by arginine N-succinyltransferase: astA (LOY51_19700), aruF (LOY51_19705).
2) N2-Succinyl-L-arginine <=> N2-Succinyl-L-ornithine. N2-Succinyl-L-arginine + 2 H2O <=> N2-Succinyl-L-ornithine + CO2 + 2 Ammonia (R04189, EC 3.5.3.23). Catalysed by succinylarginine dihydrolase: astB (LOY51_19690).
3) N2-Succinyl-L-ornithine <=> N-Succinyl-L-glutamate 5-semialdehyde. N2-Succinyl-L-ornithine + 2-Oxoglutarate <=> N-Succinyl-L-glutamate 5-semialdehyde + L-Glutamate (R04217, EC 2.6.1.81). Catalysed by succinylornithine aminotransferase: LOY51_19710.
4) N-Succinyl-L-glutamate 5-semialdehyde <=> N-Succinyl-L-glutamate. N-Succinyl-L-glutamate 5-semialdehyde + NAD+ + H2O <=> N-Succinyl-L-glutamate + NADH + H+ (R05049, EC 1.2.1.71). Catalysed by succinylglutamic semialdehyde dehydrogenase: astD (LOY51_19695).
5) N-Succinyl-L-glutamate <=> L-Glutamate. N-Succinyl-L-glutamate + H2O <=> L-Glutamate + Succinate (R00411, EC 3.5.1.96). Catalysed by succinylglutamate desuccinylase: astE (LOY51_19680).

Molybdenum cofactor biosynthesis, GTP => molybdenum cofactor (module M00880, complete in this genome)
1) GTP <=> (8S)-3',8-Cyclo-7,8-dihydroguanosine 5'-triphosphate. GTP + S-Adenosyl-L-methionine + Reduced acceptor <=> (8S)-3',8-Cyclo-7,8-dihydroguanosine 5'-triphosphate + 5'-Deoxyadenosine + L-Methionine + Acceptor (R09394, EC 4.1.99.22). Catalysed by GTP 3',8-cyclase: moaA (LOY51_07050), LOY51_08060.
2) (8S)-3',8-Cyclo-7,8-dihydroguanosine 5'-triphosphate <=> Precursor Z. (8S)-3',8-Cyclo-7,8-dihydroguanosine 5'-triphosphate + H2O <=> Precursor Z + Diphosphate (R11372, EC 4.6.1.17). Catalysed by cyclic pyranopterin monophosphate synthase: moaC (LOY51_04725).
3) Precursor Z <=> Molybdopterin. Precursor Z + 2 Thiocarboxy-[sulfur-carrier protein] <=> Molybdopterin + 2 Sulfur-carrier protein (R09395, EC 2.8.1.12). Catalysed by molybdopterin synthase catalytic subunit: moaE (LOY51_04735).
4) Molybdopterin <=> Adenylated molybdopterin. ATP + Molybdopterin <=> Diphosphate + Adenylated molybdopterin (R09726, EC 2.7.7.75). Catalysed by molybdopterin adenylyltransferase: moaB (LOY51_08935), moaB (LOY51_20280).
5) Adenylated molybdopterin <=> Molybdoenzyme molybdenum cofactor. Adenylated molybdopterin + Molybdate <=> Molybdoenzyme molybdenum cofactor + AMP + H2O (R09735, EC 2.10.1.1). Catalysed by molybdopterin molybdotransferase: LOY51_08940.

Adenine ribonucleotide biosynthesis, IMP => ADP,ATP (module M00049, complete in this genome)
1) IMP <=> N6-(1,2-Dicarboxyethyl)-AMP. GTP + IMP + L-Aspartate <=> GDP + Orthophosphate + N6-(1,2-Dicarboxyethyl)-AMP (R01135, EC 6.3.4.4). Catalysed by adenylosuccinate synthase: LOY51_24245.
2) N6-(1,2-Dicarboxyethyl)-AMP <=> AMP. N6-(1,2-Dicarboxyethyl)-AMP <=> Fumarate + AMP (R01083, EC 4.3.2.2). Catalysed by adenylosuccinate lyase: purB.
3) AMP <=> ADP. ATP + AMP <=> 2 ADP (R00127, EC 2.7.4.3). Catalysed by adenylate kinase: adk (LOY51_06080).
4) ADP <=> ATP. ATP + NDP <=> ADP + Nucleoside triphosphate (R00331, EC 2.7.4.6). Catalysed by nucleoside-diphosphate kinase: ndk.

CMP-KDO biosynthesis, ribulose-5P => CMP-KDO (module M00063, complete in this genome)
1) D-Ribulose 5-phosphate <=> D-Arabinose 5-phosphate. D-Arabinose 5-phosphate <=> D-Ribulose 5-phosphate (R01530, EC 5.3.1.13). Catalysed by arabinose-5-phosphate isomerase: LOY51_21620.
2) D-Arabinose 5-phosphate <=> 3-Deoxy-D-manno-octulosonate 8-phosphate. 3-Deoxy-D-manno-octulosonate 8-phosphate + Orthophosphate <=> Phosphoenolpyruvate + D-Arabinose 5-phosphate + H2O (R03254, EC 2.5.1.55). Catalysed by 2-dehydro-3-deoxyphosphooctonate aldolase (KDO 8-P synthase): kdsA (LOY51_20830).
3) 3-Deoxy-D-manno-octulosonate 8-phosphate <=> 3-Deoxy-D-manno-octulosonate. 3-Deoxy-D-manno-octulosonate 8-phosphate + H2O <=> 3-Deoxy-D-manno-octulosonate + Orthophosphate (R03350, EC 3.1.3.45). Catalysed by 3-deoxy-D-manno-octulosonate 8-phosphate phosphatase (KDO 8-P phosphatase): LOY51_21625.
4) 3-Deoxy-D-manno-octulosonate <=> CMP-3-deoxy-D-manno-octulosonate. CTP + 3-Deoxy-D-manno-octulosonate <=> Diphosphate + CMP-3-deoxy-D-manno-octulosonate (R03351, EC 2.7.7.38). Catalysed by 3-deoxy-manno-octulosonate cytidylyltransferase (CMP-KDO synthetase): kdsB (LOY51_07950).

Entner-Doudoroff pathway, glucose-6P => glyceraldehyde-3P + pyruvate (module M00008, complete in this genome)
1) beta-D-Glucose 6-phosphate <=> D-Glucono-1,5-lactone 6-phosphate. Reaction R02736 (zwf), as in step 1 of module M00004.
2) D-Glucono-1,5-lactone 6-phosphate <=> 6-Phospho-D-gluconate. Reaction R02035 (pgl, LOY51_08375), as in step 2 of module M00004.
3) 6-Phospho-D-gluconate <=> 2-Dehydro-3-deoxy-6-phospho-D-gluconate. 6-Phospho-D-gluconate <=> 2-Dehydro-3-deoxy-6-phospho-D-gluconate + H2O (R02036, EC 4.2.1.12). Catalysed by phosphogluconate dehydratase: edd (LOY51_21395).
4) 2-Dehydro-3-deoxy-6-phospho-D-gluconate <=> D-Glyceraldehyde 3-phosphate + Pyruvate (R05605, EC 4.1.2.14). Catalysed by 2-dehydro-3-deoxyphosphogluconate aldolase / (4S)-4-hydroxy-2-oxoglutarate aldolase: LOY51_21325.

Assimilatory sulfate reduction, sulfate => H2S (module M00176, complete in this genome)
1) Sulfate <=> Adenylyl sulfate. ATP + Sulfate <=> Diphosphate + Adenylyl sulfate (R00529, EC 2.7.7.4). Catalysed by bifunctional enzyme CysN/CysC: cysN (LOY51_04805); sulfate adenylyltransferase subunit 2: cysD (LOY51_04795).
2) Adenylyl sulfate <=> 3'-Phosphoadenylyl sulfate. ATP + Adenylyl sulfate <=> ADP + 3'-Phosphoadenylyl sulfate (R00509, EC 2.7.1.25). Catalysed by bifunctional enzyme CysN/CysC: cysN.
3) 3'-Phosphoadenylyl sulfate <=> Sulfite. Thioredoxin + 3'-Phosphoadenylyl sulfate <=> Thioredoxin disulfide + Sulfite + Adenosine 3',5'-bisphosphate (R02021, EC 1.8.4.8). Catalysed by phosphoadenosine phosphosulfate reductase: LOY51_09940.
4) Sulfite <=> Hydrogen sulfide. Hydrogen sulfide + 3 NADP+ + 3 H2O <=> Sulfite + 3 NADPH + 3 H+ (R00858, EC 1.8.1.2). Catalysed by sulfite reductase (NADPH) flavoprotein alpha-component: LOY51_06860, LOY51_21950; sulfite reductase (NADPH) hemoprotein beta-component: LOY51_17020.

Glycine cleavage system (module M00621, complete in this genome)
1) Glycine + Lipoylprotein <=> [Protein]-S8-aminomethyldihydrolipoyllysine + CO2 (R03425, EC 1.4.4.2). Catalysed by glycine cleavage system P protein (glycine dehydrogenase): gcvP (LOY51_01185), gcvP (LOY51_21480).
2) [Protein]-S8-aminomethyldihydrolipoyllysine + Tetrahydrofolate <=> Dihydrolipoylprotein + 5,10-Methylenetetrahydrofolate + Ammonia (R04125, EC 2.1.2.10). Catalysed by glycine cleavage system T protein (aminomethyltransferase): gcvT (LOY51_01175), gcvT (LOY51_21490).
3) Dihydrolipoylprotein <=> Lipoylprotein. Dihydrolipoylprotein + NAD+ <=> Lipoylprotein + NADH + H+ (R03815, EC 1.8.1.4). Catalysed by dihydrolipoyl dehydrogenase: lpdA.
4) From the substrate of step 2: Glycine + Tetrahydrofolate <=> Ammonia + 5,10-Methylenetetrahydrofolate. Glycine + Tetrahydrofolate + NAD+ <=> 5,10-Methylenetetrahydrofolate + Ammonia + CO2 + NADH + H+ (R01221, EC 1.4.1.27). Catalysed by glycine cleavage system P protein (glycine dehydrogenase): gcvP; dihydrolipoyl dehydrogenase: lpdA; glycine cleavage system T protein (aminomethyltransferase): gcvT; glycine cleavage system H protein: gcvH (LOY51_01180), gcvH (LOY51_21475).

Catechol ortho-cleavage, catechol => 3-oxoadipate (module M00568, complete in this genome)
1) Catechol <=> cis,cis-Muconate. Catechol + Oxygen <=> cis,cis-Muconate (R00817, EC 1.13.11.1). Catalysed by catechol 1,2-dioxygenase: catA (LOY51_13740).
2) cis,cis-Muconate <=> (S)-5-Oxo-2,5-dihydrofuran-2-acetate (R06989, EC 5.5.1.1). Catalysed by muconate cycloisomerase: LOY51_13750.
3) (S)-5-Oxo-2,5-dihydrofuran-2-acetate <=> 2-Oxo-2,3-dihydrofuran-5-acetate (R06990, EC 5.3.3.4). Catalysed by muconolactone D-isomerase: catC (LOY51_13745).
4) 2-Oxo-2,3-dihydrofuran-5-acetate <=> 3-Oxoadipate. 2-Oxo-2,3-dihydrofuran-5-acetate + H2O <=> 3-Oxoadipate (R02991, EC 3.1.1.24). Catalysed by 3-oxoadipate enol-lactonase: pcaD (LOY51_05235).

Leucine biosynthesis, 2-oxoisovalerate => 2-oxoisocaproate (module M00432, complete in this genome)
1) 3-Methyl-2-oxobutanoic acid + Acetyl-CoA <=> alpha-Isopropylmalate. alpha-Isopropylmalate + CoA <=> Acetyl-CoA + 3-Methyl-2-oxobutanoic acid + H2O (R01213, EC 2.3.3.13). Catalysed by 2-isopropylmalate synthase: leuA (LOY51_21315).
2) alpha-Isopropylmalate => (2R,3S)-3-Isopropylmalate. alpha-Isopropylmalate <=> 2-Isopropylmaleate + H2O (R03968, EC 4.2.1.33). Catalysed by 3-isopropylmalate/(R)-2-methylmalate dehydratase large subunit: leuC (LOY51_08180); 3-isopropylmalate/(R)-2-methylmalate dehydratase small subunit: leuD (LOY51_08185). Then: (2R,3S)-3-Isopropylmalate <=> 2-Isopropylmaleate + H2O (R04001, EC 4.2.1.33). Catalysed by 3-isopropylmalate/(R)-2-methylmalate dehydratase large subunit: leuC; 3-isopropylmalate/(R)-2-methylmalate dehydratase small subunit: leuD.
3) (2R,3S)-3-Isopropylmalate <=> 4-Methyl-2-oxopentanoate. (2R,3S)-3-Isopropylmalate + NAD+ <=> (2S)-2-Isopropyl-3-oxosuccinate + NADH + H+ (R04426, EC 1.1.1.85). Catalysed by 3-isopropylmalate dehydrogenase: leuB (LOY51_08195). Then: 4-Methyl-2-oxopentanoate + CO2 <=> (2S)-2-Isopropyl-3-oxosuccinate (R01652). Non-enzymatic.

Fatty acid biosynthesis, initiation (module M00082, complete in this genome)
1) Acetyl-CoA <=> Malonyl-CoA. ATP + Acetyl-CoA + HCO3- <=> ADP + Orthophosphate + Malonyl-CoA (R00742, EC 6.4.1.2). Catalysed by acetyl-CoA carboxylase, biotin carboxylase subunit: accC (LOY51_23855); acetyl-CoA carboxylase carboxyl transferase subunit alpha: LOY51_20845; acetyl-CoA carboxylase carboxyl transferase subunit beta: accD (LOY51_08230); acetyl-CoA carboxylase biotin carboxyl carrier protein: accB (LOY51_23850).
2) Malonyl-CoA <=> Malonyl-[acyl-carrier protein]. Malonyl-CoA + Acyl-carrier protein <=> CoA + Malonyl-[acyl-carrier protein] (R01626, EC 2.3.1.39). Catalysed by [acyl-carrier-protein] S-malonyltransferase: fabD (LOY51_08005).
3) From the substrate of step 1: Acetyl-CoA <=> Acetyl-[acyl-carrier protein]. Reaction R01624. No gene is listed for this step.
4) Acetyl-[acyl-carrier protein] + Malonyl-[acyl-carrier protein] <=> Acetoacetyl-[acp]. Reaction R04355 (fabB, LOY51_25230, fabF, LOY51_25245), as in step 1 of module M00083.
Alternative to steps 3-4: Acetyl-CoA + Malonyl-[acyl-carrier protein] <=> Acetoacetyl-[acp]. Acetyl-CoA + Malonyl-[acyl-carrier protein] <=> Acetoacetyl-[acp] + CoA + CO2 (R10707, EC 2.3.1.180). Catalysed by 3-oxoacyl-[acyl-carrier-protein] synthase III: LOY51_13375, LOY51_19465.

dTDP-L-Rha biosynthesis, Glc-1P => dTDP-L-Rha (module M00793, complete in this genome)
1) D-Glucose 1-phosphate <=> dTDP-glucose. dTTP + D-Glucose 1-phosphate <=> Diphosphate + dTDP-glucose (R02328, EC 2.7.7.24). Catalysed by glucose-1-phosphate thymidylyltransferase: rfbA (LOY51_01515), rfbA (LOY51_25330).
2) dTDP-glucose <=> dTDP-4-oxo-6-deoxy-D-glucose. dTDP-glucose <=> dTDP-4-oxo-6-deoxy-D-glucose + H2O (R06513, EC 4.2.1.46). Catalysed by dTDP-glucose 4,6-dehydratase: rfbB (LOY51_01520), rfbB (LOY51_25325).
3) dTDP-4-oxo-6-deoxy-D-glucose <=> dTDP-4-dehydro-beta-L-rhamnose (R06514, EC 5.1.3.13). Catalysed by dTDP-4-dehydrorhamnose 3,5-epimerase: rfbC (LOY51_01510).
4) dTDP-4-dehydro-beta-L-rhamnose <=> dTDP-L-rhamnose. dTDP-L-rhamnose + NADP+ <=> dTDP-4-dehydro-beta-L-rhamnose + NADPH + H+ (R02777, EC 1.1.1.133). Catalysed by dTDP-4-dehydrorhamnose reductase: rfbD (LOY51_01505), LOY51_03015, LOY51_07475.

Hydroxyproline degradation, trans-4-hydroxy-L-proline => 2-oxoglutarate (module M00948, complete in this genome)
1) Hydroxyproline <=> cis-4-Hydroxy-D-proline (R03296, EC 5.1.1.8). Catalysed by 4-hydroxyproline epimerase: LOY51_20300.
2) cis-4-Hydroxy-D-proline <=> 1-Pyrroline-4-hydroxy-2-carboxylate. cis-4-Hydroxy-D-proline + Acceptor <=> 1-Pyrroline-4-hydroxy-2-carboxylate + Reduced acceptor (R11428, EC 1.5.99.-). Catalysed by D-hydroxyproline dehydrogenase: LOY51_20315.
3) 1-Pyrroline-4-hydroxy-2-carboxylate <=> 2,5-Dioxopentanoate. 1-Pyrroline-4-hydroxy-2-carboxylate + H2O <=> 2,5-Dioxopentanoate + Ammonia (R02280, EC 3.5.4.22). Catalysed by 1-pyrroline-4-hydroxy-2-carboxylate deaminase: LOY51_20305.
4) 2,5-Dioxopentanoate <=> 2-Oxoglutarate. 2,5-Dioxopentanoate + NADP+ + H2O <=> 2-Oxoglutarate + NADPH + H+ (R00264, EC 1.2.1.26, 1.2.1.3). Catalysed by aldehyde dehydrogenase (NAD+): LOY51_15665; 2,5-dioxopentanoate dehydrogenase: LOY51_13170, LOY51_14630, LOY51_20310.

Guanine ribonucleotide degradation, GMP => Urate (module M00959, complete in this genome)
1) GMP <=> Guanosine. GMP + H2O <=> Guanosine + Orthophosphate (R01227, EC 3.1.3.5, 3.1.3.-). Catalysed by 5'-nucleotidase: LOY51_16210; 5'/3'-nucleotidase: surE; GMP/IMP 5'-nucleotidase: yrfG.
2) Guanosine <=> Guanine. Guanosine + Orthophosphate <=> Guanine + alpha-D-Ribose 1-phosphate (R02147, EC 2.4.2.1). Catalysed by purine-nucleoside/S-methyl-5'-thioadenosine phosphorylase / adenosine deaminase: pgeF; purine/pyrimidine-nucleoside phosphorylase: LOY51_18955.
3) Guanine <=> Xanthine. Guanine + H2O <=> Xanthine + Ammonia (R01676, EC 3.5.4.3). Catalysed by guanine deaminase: LOY51_12230, guaD (LOY51_19125).
4) Xanthine <=> Urate. Reaction R02103 (xdhA, xdhB), as in step 7 of module M00958.

GDP-DDmanHep biosynthesis, sedoheptulose-7P => GDP-DDmanHep (module M01028, complete in this genome)
1) Sedoheptulose 7-phosphate <=> D-glycero-alpha-D-manno-Heptose 7-phosphate (R09769, EC 5.3.1.28). Catalysed by D-sedoheptulose 7-phosphate isomerase: LOY51_04900.
2) D-glycero-alpha-D-manno-Heptose 7-phosphate <=> D-glycero-alpha-D-manno-Heptose 1,7-bisphosphate. D-glycero-alpha-D-manno-Heptose 7-phosphate + ATP <=> D-glycero-alpha-D-manno-Heptose 1,7-bisphosphate + ADP (R09770, EC 2.7.1.168). Catalysed by D-glycero-alpha-D-manno-heptose-7-phosphate kinase: LOY51_19410.
3) D-glycero-alpha-D-manno-Heptose 1,7-bisphosphate <=> D-glycero-alpha-D-manno-Heptose 1-phosphate. D-glycero-alpha-D-manno-Heptose 1,7-bisphosphate + H2O <=> D-glycero-alpha-D-manno-Heptose 1-phosphate + Orthophosphate (R09771, EC 3.1.3.83). Catalysed by D-glycero-D-manno-heptose 1,7-bisphosphate phosphatase: gmhB (LOY51_00075).
4) D-glycero-alpha-D-manno-Heptose 1-phosphate <=> GDP-D-glycero-alpha-D-manno-heptose. D-glycero-alpha-D-manno-Heptose 1-phosphate + GTP <=> GDP-D-glycero-alpha-D-manno-heptose + Diphosphate (R09772, EC 2.7.7.71). Catalysed by D-glycero-alpha-D-manno-heptose 1-phosphate guanylyltransferase: LOY51_19415.

UDP-MurNAc biosynthesis, anhMurNAc => UDP-MurNAc (module M00996, complete in this genome)
1) 1,6-Anhydro-N-acetyl-beta-muramate <=> N-Acetylmuramic acid 6-phosphate. ATP + 1,6-Anhydro-N-acetyl-beta-muramate + H2O <=> ADP + N-Acetylmuramic acid 6-phosphate (R12755, EC 2.7.1.170). Catalysed by anhydro-N-acetylmuramic acid kinase: LOY51_02425.
2) N-Acetylmuramic acid 6-phosphate <=> N-Acetylmuramate. N-Acetylmuramic acid 6-phosphate + H2O <=> N-Acetylmuramate + Orthophosphate (R11785, EC 3.1.3.105). Catalysed by N-acetyl-D-muramate 6-phosphate phosphatase: mupP (LOY51_07310).
3) N-Acetylmuramate <=> N-Acetylmuramic acid alpha-1-phosphate. N-Acetylmuramate + ATP <=> N-Acetylmuramic acid alpha-1-phosphate + ADP (R11024, EC 2.7.1.221). Catalysed by N-acetylmuramate 1-kinase: LOY51_02285.
4) N-Acetylmuramic acid alpha-1-phosphate <=> UDP-N-acetylmuramate. N-Acetylmuramic acid alpha-1-phosphate + UTP <=> UDP-N-acetylmuramate + Diphosphate (R11025, EC 2.7.7.99). Catalysed by N-acetyl-alpha-D-muramate 1-phosphate uridylyltransferase: LOY51_02290.

Serine biosynthesis, glycerate-3P => serine (module M00020, complete in this genome)
1) 3-Phospho-D-glycerate <=> 3-Phosphonooxypyruvate. 3-Phospho-D-glycerate + NAD+ <=> 3-Phosphonooxypyruvate + NADH + H+ (R01513, EC 1.1.1.95). Catalysed by D-3-phosphoglycerate dehydrogenase / 2-oxoglutarate reductase: serA (LOY51_25765).
2) 3-Phosphonooxypyruvate <=> O-Phospho-L-serine. O-Phospho-L-serine + 2-Oxoglutarate <=> 3-Phosphonooxypyruvate + L-Glutamate (R04173, EC 2.6.1.52). Catalysed by phosphoserine aminotransferase: serC (LOY51_07335).
3) O-Phospho-L-serine <=> L-Serine. O-Phospho-L-serine + H2O <=> L-Serine + Orthophosphate (R00582, EC 3.1.3.3). Catalysed by phosphoserine phosphatase: serB (LOY51_24350).

Phenylalanine biosynthesis, chorismate => phenylpyruvate => phenylalanine (module M00024, complete in this genome)
1) Chorismate <=> Prephenate (R01715, EC 5.4.99.5). Catalysed by chorismate mutase / prephenate dehydratase: pheA (LOY51_07340).
2) Prephenate <=> Phenylpyruvate. Prephenate <=> Phenylpyruvate + H2O + CO2 (R01373, EC 4.2.1.51). Catalysed by chorismate mutase / prephenate dehydratase: pheA.
3) Phenylpyruvate <=> L-Phenylalanine. L-Phenylalanine + 2-Oxoglutarate <=> Phenylpyruvate + L-Glutamate (R00694, EC 2.6.1.1, 2.6.1.57, 2.6.1.9). Catalysed by aspartate aminotransferase: LOY51_19765; histidinol-phosphate aminotransferase: hisC; aromatic-amino-acid transaminase: LOY51_08090, LOY51_14360.

Tyrosine biosynthesis, chorismate => arogenate => tyrosine (module M00040, complete in this genome)
1) Chorismate <=> Prephenate. Reaction R01715 (pheA), as in step 1 of module M00024.
2) Prephenate <=> L-Arogenate. Oxaloacetate + L-Arogenate <=> L-Aspartate + Prephenate (R01731, EC 2.6.1.57). Catalysed by aromatic-amino-acid transaminase: LOY51_08090, LOY51_14360.
3) L-Arogenate <=> L-Tyrosine. L-Arogenate + NAD+ <=> L-Tyrosine + CO2 + NADH + H+ (R00732, EC 1.3.1.43). Catalysed by cyclohexadieny/prephenate dehydrogenase / 3-phosphoshikimate 1-carboxyvinyltransferase: LOY51_07345.

Proline biosynthesis, glutamate => proline (module M00015, complete in this genome)
1) L-Glutamate <=> L-Glutamyl 5-phosphate. ATP + L-Glutamate <=> ADP + L-Glutamyl 5-phosphate (R00239, EC 2.7.2.11). Catalysed by glutamate 5-kinase: proB (LOY51_23160).
2) L-Glutamyl 5-phosphate <=> L-Glutamate 5-semialdehyde. L-Glutamate 5-semialdehyde + Orthophosphate + NADP+ <=> L-Glutamyl 5-phosphate + NADPH + H+ (R03313, EC 1.2.1.41). Catalysed by glutamate-5-semialdehyde dehydrogenase: LOY51_03305.
3) L-Glutamate 5-semialdehyde <=> (S)-1-Pyrroline-5-carboxylate. L-Glutamate 5-semialdehyde <=> (S)-1-Pyrroline-5-carboxylate + H2O (R03314). Non-enzymatic.
4) (S)-1-Pyrroline-5-carboxylate <=> L-Proline. L-Proline + NADP+ <=> (S)-1-Pyrroline-5-carboxylate + NADPH + H+ (R01251, EC 1.5.1.2). Catalysed by pyrroline-5-carboxylate reductase: proC (LOY51_25425).

UDP-Glc biosynthesis, Glc => UDP-Glc (module M00549, complete in this genome)
1) alpha-D-Glucose <=> alpha-D-Glucose 6-phosphate. ATP + alpha-D-Glucose <=> ADP + alpha-D-Glucose 6-phosphate (R01786, EC 2.7.1.2). Catalysed by glucokinase: LOY51_21390.
2) alpha-D-Glucose 6-phosphate <=> D-Glucose 1-phosphate. D-Glucose 1-phosphate <=> alpha-D-Glucose 6-phosphate (R00959, EC 5.4.2.2). Catalysed by phosphoglucomutase: pgm (LOY51_14635).
3) D-Glucose 1-phosphate <=> UDP-glucose. UTP + D-Glucose 1-phosphate <=> Diphosphate + UDP-glucose (R00289, EC 2.7.7.9). Catalysed by UTP--glucose-1-phosphate uridylyltransferase: galU (LOY51_17960).

Betaine biosynthesis, choline => betaine (module M00555, complete in this genome)
1) Choline <=> Betaine aldehyde. Choline + Acceptor <=> Betaine aldehyde + Reduced acceptor (R01025, EC 1.1.99.1). Catalysed by choline dehydrogenase: LOY51_14885, betA (LOY51_25130).
2) Betaine aldehyde <=> Betaine. Betaine aldehyde + NAD+ + H2O <=> Betaine + NADH + 2 H+ (R02565, EC 1.2.1.8). Catalysed by betaine-aldehyde dehydrogenase: betB (LOY51_14880), LOY51_23030, betB (LOY51_25125). Alternatively: Betaine aldehyde + NADP+ + H2O <=> Betaine + NADPH + 2 H+ (R02566, EC 1.2.1.8). Catalysed by betaine-aldehyde dehydrogenase: betB, LOY51_23030.

Phosphatidylethanolamine (PE) biosynthesis, PA => PS => PE (module M00093, complete in this genome)
1) Phosphatidate <=> CDP-diacylglycerol. CTP + Phosphatidate <=> Diphosphate + CDP-diacylglycerol (R01799, EC 2.7.7.41). Catalysed by phosphatidate cytidylyltransferase: LOY51_20900, LOY51_23480.
2) CDP-diacylglycerol <=> Phosphatidylserine. CDP-diacylglycerol + L-Serine <=> CMP + Phosphatidylserine (R01800, EC 2.7.8.8). Catalysed by CDP-diacylglycerol---serine O-phosphatidyltransferase: pssA (LOY51_04030).
3) Phosphatidylserine <=> Phosphatidylethanolamine. Phosphatidylserine <=> Phosphatidylethanolamine + CO2 (R02055, EC 4.1.1.65). Catalysed by phosphatidylserine decarboxylase: asd (LOY51_24340).

Arginine biosynthesis, ornithine => arginine (module M00844, complete in this genome)
1) Carbamoyl phosphate + L-Ornithine <=> L-Citrulline. Carbamoyl phosphate + L-Ornithine <=> Orthophosphate + L-Citrulline (R01398, EC 2.1.3.3). Catalysed by ornithine carbamoyltransferase: argF (LOY51_05760), LOY51_21450.
2) L-Citrulline + L-Aspartate <=> N-(L-Arginino)succinate. ATP + L-Citrulline + L-Aspartate <=> AMP + Diphosphate + N-(L-Arginino)succinate (R01954, EC 6.3.4.5). Catalysed by argininosuccinate synthase: LOY51_05805.
3) N-(L-Arginino)succinate <=> L-Arginine + Fumarate. N-(L-Arginino)succinate <=> Fumarate + L-Arginine (R01086, EC 4.3.2.1). Catalysed by argininosuccinate lyase: argH (LOY51_00865), argH (LOY51_14945).

UDP-QuiNAc biosynthesis, UDP-GlcNAc => UDP-QuiNAc (module M01009, complete in this genome)
1) UDP-N-acetyl-alpha-D-glucosamine <=> UDP-2-acetamido-4-dehydro-2,6-dideoxyglucose. UDP-N-acetyl-alpha-D-glucosamine <=> UDP-2-acetamido-4-dehydro-2,6-dideoxyglucose + H2O (R10266, EC 4.2.1.135). Catalysed by UDP-N-acetylglucosamine 4,6-dehydratase: LOY51_07505.
2) UDP-2-acetamido-4-dehydro-2,6-dideoxyglucose <=> UDP-2-acetamido-2,6-dideoxy-alpha-D-glucose. UDP-2-acetamido-4-dehydro-2,6-dideoxyglucose + NADPH + H+ <=> UDP-2-acetamido-2,6-dideoxy-alpha-D-glucose + NADP+ (R12556, EC 1.1.1.426). Catalysed by UDP-N-acetyl-alpha-D-quinovosamine dehydrogenase: LOY51_07495. Alternatively: UDP-2-acetamido-4-dehydro-2,6-dideoxyglucose + NADH + H+ <=> UDP-2-acetamido-2,6-dideoxy-alpha-D-glucose + NAD+ (R12760, EC 1.1.1.426). Catalysed by UDP-N-acetyl-alpha-D-quinovosamine dehydrogenase: LOY51_07495.

Cysteine biosynthesis, serine => cysteine (module M00021, complete in this genome)
1) L-Serine <=> O-Acetyl-L-serine. L-Serine + Acetyl-CoA <=> O-Acetyl-L-serine + CoA (R00586, EC 2.3.1.30). Catalysed by serine O-acetyltransferase: LOY51_12580, cysE (LOY51_22050), LOY51_25890.
2) O-Acetyl-L-serine + Hydrogen sulfide <=> L-Cysteine. O-Acetyl-L-serine + Hydrogen sulfide <=> L-Cysteine + Acetate (R00897, EC 2.5.1.47). Catalysed by cysteine synthase: cysK (LOY51_07190).

Glutathione biosynthesis, glutamate => glutathione (module M00118, complete in this genome)
1) L-Glutamate <=> gamma-L-Glutamyl-L-cysteine. ATP + L-Glutamate + L-Cysteine <=> ADP + Orthophosphate + gamma-L-Glutamyl-L-cysteine (R00894, EC 6.3.2.2). Catalysed by glutamate---cysteine ligase: gshA (LOY51_01375).
2) gamma-L-Glutamyl-L-cysteine <=> Glutathione. ATP + gamma-L-Glutamyl-L-cysteine + Glycine <=> ADP + Orthophosphate + Glutathione (R00497, EC 6.3.2.3). Catalysed by glutathione synthase: gshB (LOY51_24770).

Proline degradation, proline => glutamate (module M00970, complete in this genome)
1) L-Proline <=> (S)-1-Pyrroline-5-carboxylate. L-Proline + Quinone <=> (S)-1-Pyrroline-5-carboxylate + Hydroquinone (R01253, EC 1.5.5.2). Catalysed by RHH-type transcriptional regulator, proline utilization regulon repressor / proline dehydrogenase / delta 1-pyrroline-5-carboxylate dehydrogenase: putA (LOY51_24510).
2) (S)-1-Pyrroline-5-carboxylate <=> L-Glutamate 5-semialdehyde. L-Glutamate 5-semialdehyde <=> (S)-1-Pyrroline-5-carboxylate + H2O (R03314). Non-enzymatic.
3) L-Glutamate 5-semialdehyde <=> L-Glutamate. L-Glutamate 5-semialdehyde + NADP+ + H2O <=> L-Glutamate + NADPH + H+ (R13148, EC 1.2.1.88). Catalysed by RHH-type transcriptional regulator, proline utilization regulon repressor / proline dehydrogenase / delta 1-pyrroline-5-carboxylate dehydrogenase: putA.

UDP-GlcA/GalA biosynthesis, UDP-Glc => UDP-GlcA => UDP-GalA (module M00999, complete in this genome)
1) UDP-glucose <=> UDP-glucuronate. UDP-glucose + H2O + 2 NAD+ <=> UDP-glucuronate + 2 NADH + 2 H+ (R00286, EC 1.1.1.22). Catalysed by UDPglucose 6-dehydrogenase: LOY51_14650.
2) UDP-glucuronate <=> UDP-D-galacturonate (R01385, EC 5.1.3.6). Catalysed by UDP-glucuronate 4-epimerase: LOY51_14655.

Cobalamin biosynthesis, anaerobic, uroporphyrinogen III => sirohydrochlorin => cobyrinate a,c-diamide (module M00924, partly present)
1) Uroporphyrinogen III <=> Precorrin 2. Reaction R03194 (cysG, cobA, LOY51_00885), as in step 6 of module M00846.
2) Precorrin 2 <=> Sirohydrochlorin. Reaction R03947 (cysG), as in step 7 of module M00846.
3) Sirohydrochlorin <=> Cobalt-sirohydrochlorin. Reaction R05807. No gene is listed for this step.
4) Cobalt-sirohydrochlorin <=> Cobalt-factor III. Cobalt-sirohydrochlorin + S-Adenosyl-L-methionine <=> Cobalt-factor III + S-Adenosyl-L-homocysteine (R05808, EC 2.1.1.151). Catalysed by precorrin-2/cobalt-factor-2 C20-methyltransferase: LOY51_23950.
5) Cobalt-factor III <=> Cobalt-precorrin 4. S-Adenosyl-L-methionine + Cobalt-factor III + Reduced acceptor <=> S-Adenosyl-L-homocysteine + Cobalt-precorrin 4 + Acceptor (R11580, EC 2.1.1.272). Catalysed by cobalt-precorrin 5A hydrolase / cobalt-factor III methyltransferase / precorrin-3B C17-methyltransferase: cobJ (LOY51_23945).
6) Cobalt-precorrin 4 <=> Cobalt-precorrin 5A. Cobalt-precorrin 4 + S-Adenosyl-L-methionine <=> Cobalt-precorrin 5A + S-Adenosyl-L-homocysteine (R05810, EC 2.1.1.271). Catalysed by precorrin-4/cobalt-precorrin-4 C11-methyltransferase: cobM (LOY51_14200).
7) Cobalt-precorrin 5A <=> Cobalt-precorrin 5B. Cobalt-precorrin 5A + H2O <=> Cobalt-precorrin 5B + Acetaldehyde (R07772, EC 3.7.1.12). Catalysed by cobalt-precorrin 5A hydrolase: LOY51_14195; cobalt-precorrin 5A hydrolase / cobalt-factor III methyltransferase / precorrin-3B C17-methyltransferase: cobJ.
8) Cobalt-precorrin 5B <=> Cobalt-precorrin 6. Cobalt-precorrin 5B + S-Adenosyl-L-methionine <=> Cobalt-precorrin 6 + S-Adenosyl-L-homocysteine (R07773, EC 2.1.1.195). Catalysed by cobalt-precorrin-5B (C1)-methyltransferase: LOY51_23970.
9) Cobalt-precorrin 6 <=> Cobalt-dihydro-precorrin 6. Cobalt-precorrin 6 + NADH + H+ <=> Cobalt-dihydro-precorrin 6 + NAD+ (R05812, EC 1.3.1.106). Catalysed by precorrin-6A/cobalt-precorrin-6A reductase: LOY51_23975.
10) Cobalt-dihydro-precorrin 6 <=> Cobalt-precorrin 7. Cobalt-dihydro-precorrin 6 + S-Adenosyl-L-methionine <=> Cobalt-precorrin 7 + S-Adenosyl-L-homocysteine + CO2 (R07774, EC 2.1.1.196). Catalysed by precorrin-6B C5,15-methyltransferase / cobalt-precorrin-6B C5,C15-methyltransferase: cbiE (LOY51_23965).
11) Cobalt-precorrin 7 <=> Cobalt-precorrin 8. Cobalt-precorrin 7 + S-Adenosyl-L-methionine <=> Cobalt-precorrin 8 + S-Adenosyl-L-homocysteine (R07775, EC 2.1.1.289). Catalysed by precorrin-6B C5,15-methyltransferase / cobalt-precorrin-6B C5,C15-methyltransferase: cbiE.
12) Cobalt-precorrin 8 <=> Cobyrinate (R05814, EC 5.4.99.60). Catalysed by precorrin-8X/cobalt-precorrin-8 methylmutase: LOY51_23955.
13) Cobyrinate <=> Cob(II)yrinate a,c diamide. Cobyrinate + 2 L-Glutamine + 2 ATP + 2 H2O <=> Cob(II)yrinate a,c diamide + 2 L-Glutamate + 2 ADP + 2 Orthophosphate (R05815, EC 6.3.5.11). Catalysed by cobyrinic acid a,c-diamide synthase: LOY51_06680.

Tetrahydrofolate biosynthesis, GTP => THF (module M00126, partly present)
1) GTP <=> Formamidopyrimidine nucleoside triphosphate. Reaction R00428 (folE, folE2), as in step 1 of module M00988.
2) Formamidopyrimidine nucleoside triphosphate <=> 2,5-Diaminopyrimidine nucleoside triphosphate. Reaction R05046 (folE, folE2), as in step 2 of module M00988.
3) 2,5-Diaminopyrimidine nucleoside triphosphate <=> 2,5-Diamino-6-(5'-triphosphoryl-3',4'-trihydroxy-2'-oxopentyl)-amino-4-oxopyrimidine. Reaction R05048 (folE, folE2), as in step 3 of module M00988.
4) 2,5-Diamino-6-(5'-triphosphoryl-3',4'-trihydroxy-2'-oxopentyl)-amino-4-oxopyrimidine <=> 7,8-Dihydroneopterin 3'-triphosphate. Reaction R04639 (folE, folE2), as in step 4 of module M00988.
5) 7,8-Dihydroneopterin 3'-triphosphate <=> Dihydroneopterin phosphate. Reaction R04638. No gene is listed for this step.
6) Dihydroneopterin phosphate <=> 7,8-Dihydroneopterin. Reaction R04621. No gene is listed for this step.
7) 7,8-Dihydroneopterin <=> 6-(Hydroxymethyl)-7,8-dihydropterin. 7,8-Dihydroneopterin <=> Glycolaldehyde + 6-(Hydroxymethyl)-7,8-dihydropterin (R03504, EC 4.1.2.25). Catalysed by 7,8-dihydroneopterin aldolase/epimerase/oxygenase: folB (LOY51_02220).
